Mus musculus (SchroederLabWSU/ecMMU1868-TPS): Hyaluronan metabolism
Organism: Mus musculus
12 reactions and 7 genes.

- Water [lysosome] + Hyaluronan [lysosome] + 0.103049 prot_P12265 [cytoplasm] => D-Glucuronate [lysosome] + Hyaluronan Degradation Product 1 [lysosome]. Beta-glucuronidase, lysosomal, encoded by Gusb.
- Water [lysosome] + Hyaluronan Degradation Product 1 [lysosome] + 6.32164 prot_Q3THQ0 [cytoplasm] + 6.38221 prot_Q3TXR9 [cytoplasm] => N-Acetyl-D-Glucosamine [lysosome] + Hyaluronan Biosynthesis, Precursor 1 [lysosome]. Beta-N-acetylhexosaminidase, lysosomal, encoded by Hexa and Hexb.
- 2 Water [lysosome] + Hyaluronan Biosynthesis, Precursor 1 [lysosome] + 0.103049 prot_P12265 [cytoplasm] => N-Acetyl-D-Glucosamine [lysosome] + D-Glucuronate [lysosome]. Beta-glucuronidase, lysosomal, encoded by Gusb.
- Water [lysosome] + Hyaluronan Degradation Product 1 [lysosome] + 6.32164 prot_Q3THQ0 [cytoplasm] => N-Acetyl-D-Glucosamine [lysosome] + Hyaluronan Biosynthesis, Precursor 1 [lysosome]. Beta-N-acetylhexosaminidase, lysosomal, encoded by Hexa.
- Water [lysosome] + Hyaluronan Degradation Product 1 [lysosome] + 6.38221 prot_Q3TXR9 [cytoplasm] => N-Acetyl-D-Glucosamine [lysosome] + Hyaluronan Biosynthesis, Precursor 1 [lysosome]. Beta-N-acetylhexosaminidase, lysosomal, encoded by Hexb.
- Water [lysosome] + Hyaluronan [lysosome] + 0.0776778 prot_D3YVY7 [cytoplasm] => D-Glucuronate [lysosome] + Hyaluronan Degradation Product 1 [lysosome]. Beta-glucuronidase, lysosomal, encoded by Hyal3.
- 0.146641 prot_O08650 [cytoplasm] + Uridine-5'-Diphosphate-N-Acetyl-Alpha-D-Glucosamine [cytoplasm] + Uridine-5'-Diphosphate-Glucuronate [cytoplasm] => 2 Proton [cytoplasm] + Hyaluronan Biosynthesis, Precursor 1 [extracellular] + 2 Uridine Diphosphate [cytoplasm]. Hyaluronan synthase, encoded by Has3.
- Hyaluronan Biosynthesis, Precursor 1 [extracellular] + 0.146641 prot_O08650 [cytoplasm] + Uridine-5'-Diphosphate-N-Acetyl-Alpha-D-Glucosamine [cytoplasm] + Uridine-5'-Diphosphate-Glucuronate [cytoplasm] => 2 Proton [cytoplasm] + Hyaluronan [extracellular] + 2 Uridine Diphosphate [cytoplasm]. Hyaluronan synthase, encoded by Has3.
- Hyaluronan Biosynthesis, Precursor 1 [extracellular] + 0.151757 prot_Q05A37 [cytoplasm] + Uridine-5'-Diphosphate-N-Acetyl-Alpha-D-Glucosamine [cytoplasm] + Uridine-5'-Diphosphate-Glucuronate [cytoplasm] => 2 Proton [cytoplasm] + Hyaluronan [extracellular] + 2 Uridine Diphosphate [cytoplasm]. Hyaluronan synthase, encoded by Has1.
- Hyaluronan Biosynthesis, Precursor 1 [extracellular] + 0.147014 prot_P70312 [cytoplasm] + Uridine-5'-Diphosphate-N-Acetyl-Alpha-D-Glucosamine [cytoplasm] + Uridine-5'-Diphosphate-Glucuronate [cytoplasm] => 2 Proton [cytoplasm] + Hyaluronan [extracellular] + 2 Uridine Diphosphate [cytoplasm]. Hyaluronan synthase, encoded by Has2.
- 0.151757 prot_Q05A37 [cytoplasm] + Uridine-5'-Diphosphate-N-Acetyl-Alpha-D-Glucosamine [cytoplasm] + Uridine-5'-Diphosphate-Glucuronate [cytoplasm] => 2 Proton [cytoplasm] + Hyaluronan Biosynthesis, Precursor 1 [extracellular] + 2 Uridine Diphosphate [cytoplasm]. Hyaluronan synthase, encoded by Has1.
- 0.147014 prot_P70312 [cytoplasm] + Uridine-5'-Diphosphate-N-Acetyl-Alpha-D-Glucosamine [cytoplasm] + Uridine-5'-Diphosphate-Glucuronate [cytoplasm] => 2 Proton [cytoplasm] + Hyaluronan Biosynthesis, Precursor 1 [extracellular] + 2 Uridine Diphosphate [cytoplasm]. Hyaluronan synthase, encoded by Has2.

Genes: Gusb, Hyal3, Has3, Has1, Has2, Hexa, Hexb